# Metabolic pathways - Enterobacter hormaechei subsp. xiangfangensis 34399 (part 1 of 10)
KEGG pathway eclx01100
Organism: Enterobacter hormaechei subsp. xiangfangensis 34399 (Prokaryotes > Bacteria > Enterobacteria > Enterobacter)
The steps and any description are KEGG's general ones. This genome's genes are matched to them by orthology.
Class: Pathway map

## Fatty acid biosynthesis, elongation (module M00083, complete in this genome)
1. Acetyl-[acyl-carrier protein] + Malonyl-[acyl-carrier protein] <=> Acetoacetyl-[acp]. Acetyl-[acyl-carrier protein] + Malonyl-[acyl-carrier protein] <=> Acetoacetyl-[acp] + CO2 + Acyl-carrier protein (R04355, EC 2.3.1.179, 2.3.1.41). Catalysed by 3-oxoacyl-[acyl-carrier-protein] synthase I: LI66_15555, LI66_21380; 3-oxoacyl-[acyl-carrier-protein] synthase II: LI66_08290, LI66_21395.
2. Acetoacetyl-[acp] <=> (3R)-3-Hydroxybutanoyl-[acyl-carrier protein]. (3R)-3-Hydroxybutanoyl-[acyl-carrier protein] + NADP+ <=> Acetoacetyl-[acp] + NADPH + H+ (R04533, EC 1.1.1.100). Catalysed by 3-oxoacyl-[acyl-carrier protein] reductase: LI66_05715, fabG (LI66_08280), fabG (LI66_21390).
3. (3R)-3-Hydroxybutanoyl-[acyl-carrier protein] <=> But-2-enoyl-[acyl-carrier protein]. (3R)-3-Hydroxybutanoyl-[acyl-carrier protein] <=> But-2-enoyl-[acyl-carrier protein] + H2O (R04428, EC 4.2.1.59). Catalysed by 3-hydroxyacyl-[acyl-carrier protein] dehydratase / trans-2-decenoyl-[acyl-carrier protein] isomerase: LI66_07700; 3-hydroxyacyl-[acyl-carrier-protein] dehydratase: LI66_04125.
4. But-2-enoyl-[acyl-carrier protein] <=> Butyryl-[acp]. Butyryl-[acp] + NAD+ <=> But-2-enoyl-[acyl-carrier protein] + NADH + H+ (R04429, EC 1.3.1.9). Catalysed by enoyl-[acyl-carrier protein] reductase I: LI66_12125. Alternatively: Butyryl-[acp] + NADP+ <=> But-2-enoyl-[acyl-carrier protein] + NADPH + H+ (R04430, EC 1.3.1.10). Catalysed by enoyl-[acyl-carrier protein] reductase I: LI66_12125.
5. Butyryl-[acp] + Malonyl-[acyl-carrier protein] <=> 3-Oxohexanoyl-[acp]. Butyryl-[acp] + Malonyl-[acyl-carrier protein] <=> 3-Oxohexanoyl-[acp] + CO2 + Acyl-carrier protein (R04952, EC 2.3.1.179, 2.3.1.41). Catalysed by 3-oxoacyl-[acyl-carrier-protein] synthase I: LI66_15555, LI66_21380; 3-oxoacyl-[acyl-carrier-protein] synthase II: LI66_08290, LI66_21395.
6. 3-Oxohexanoyl-[acp] <=> (3R)-3-Hydroxyhexanoyl-[acyl-carrier protein]. (3R)-3-Hydroxyhexanoyl-[acyl-carrier protein] + NADP+ <=> 3-Oxohexanoyl-[acp] + NADPH + H+ (R04953, EC 1.1.1.100). Catalysed by 3-oxoacyl-[acyl-carrier protein] reductase: LI66_05715, fabG.
7. (3R)-3-Hydroxyhexanoyl-[acyl-carrier protein] <=> trans-Hex-2-enoyl-[acp]. (3R)-3-Hydroxyhexanoyl-[acyl-carrier protein] <=> trans-Hex-2-enoyl-[acp] + H2O (R04954, EC 4.2.1.59). Catalysed by 3-hydroxyacyl-[acyl-carrier protein] dehydratase / trans-2-decenoyl-[acyl-carrier protein] isomerase: LI66_07700; 3-hydroxyacyl-[acyl-carrier-protein] dehydratase: LI66_04125.
8. trans-Hex-2-enoyl-[acp] <=> Hexanoyl-[acp]. Hexanoyl-[acp] + NAD+ <=> trans-Hex-2-enoyl-[acp] + NADH + H+ (R04955, EC 1.3.1.9). Catalysed by enoyl-[acyl-carrier protein] reductase I: LI66_12125. Alternatively: Hexanoyl-[acp] + NADP+ <=> trans-Hex-2-enoyl-[acp] + NADPH + H+ (R04956, EC 1.3.1.10). Catalysed by enoyl-[acyl-carrier protein] reductase I: LI66_12125.
9. Hexanoyl-[acp] + Malonyl-[acyl-carrier protein] <=> 3-Oxooctanoyl-[acp]. Hexanoyl-[acp] + Malonyl-[acyl-carrier protein] <=> 3-Oxooctanoyl-[acp] + CO2 + Acyl-carrier protein (R04957, EC 2.3.1.179, 2.3.1.41). Catalysed by 3-oxoacyl-[acyl-carrier-protein] synthase I: LI66_15555, LI66_21380; 3-oxoacyl-[acyl-carrier-protein] synthase II: LI66_08290, LI66_21395.
10. 3-Oxooctanoyl-[acp] <=> (3R)-3-Hydroxyoctanoyl-[acyl-carrier protein]. (3R)-3-Hydroxyoctanoyl-[acyl-carrier protein] + NADP+ <=> 3-Oxooctanoyl-[acp] + NADPH + H+ (R04536, EC 1.1.1.100). Catalysed by 3-oxoacyl-[acyl-carrier protein] reductase: LI66_05715, fabG.
11. (3R)-3-Hydroxyoctanoyl-[acyl-carrier protein] <=> trans-Oct-2-enoyl-[acp]. (3R)-3-Hydroxyoctanoyl-[acyl-carrier protein] <=> trans-Oct-2-enoyl-[acp] + H2O (R04537, EC 4.2.1.59). Catalysed by 3-hydroxyacyl-[acyl-carrier protein] dehydratase / trans-2-decenoyl-[acyl-carrier protein] isomerase: LI66_07700; 3-hydroxyacyl-[acyl-carrier-protein] dehydratase: LI66_04125.
12. trans-Oct-2-enoyl-[acp] <=> Octanoyl-[acp]. Octanoyl-[acp] + NAD+ <=> trans-Oct-2-enoyl-[acp] + NADH + H+ (R04958, EC 1.3.1.9). Catalysed by enoyl-[acyl-carrier protein] reductase I: LI66_12125. Alternatively: Octanoyl-[acp] + NADP+ <=> trans-Oct-2-enoyl-[acp] + NADPH + H+ (R04959, EC 1.3.1.10). Catalysed by enoyl-[acyl-carrier protein] reductase I: LI66_12125.
13. Octanoyl-[acp] + Malonyl-[acyl-carrier protein] <=> 3-Oxodecanoyl-[acp]. Octanoyl-[acp] + Malonyl-[acyl-carrier protein] <=> 3-Oxodecanoyl-[acp] + CO2 + Acyl-carrier protein (R04960, EC 2.3.1.179, 2.3.1.41). Catalysed by 3-oxoacyl-[acyl-carrier-protein] synthase I: LI66_15555, LI66_21380; 3-oxoacyl-[acyl-carrier-protein] synthase II: LI66_08290, LI66_21395.
14. 3-Oxodecanoyl-[acp] <=> (3R)-3-Hydroxydecanoyl-[acyl-carrier protein]. (3R)-3-Hydroxydecanoyl-[acyl-carrier protein] + NADP+ <=> 3-Oxodecanoyl-[acp] + NADPH (R04534, EC 1.1.1.100). Catalysed by 3-oxoacyl-[acyl-carrier protein] reductase: LI66_05715, fabG.
15. (3R)-3-Hydroxydecanoyl-[acyl-carrier protein] <=> trans-Dec-2-enoyl-[acp]. (3R)-3-Hydroxydecanoyl-[acyl-carrier protein] <=> trans-Dec-2-enoyl-[acp] + H2O (R04535, EC 4.2.1.59). Catalysed by 3-hydroxyacyl-[acyl-carrier protein] dehydratase / trans-2-decenoyl-[acyl-carrier protein] isomerase: LI66_07700; 3-hydroxyacyl-[acyl-carrier-protein] dehydratase: LI66_04125.
16. trans-Dec-2-enoyl-[acp] <=> Decanoyl-[acp]. Decanoyl-[acp] + NAD+ <=> trans-Dec-2-enoyl-[acp] + NADH + H+ (R04961, EC 1.3.1.9). Catalysed by enoyl-[acyl-carrier protein] reductase I: LI66_12125. Alternatively: Decanoyl-[acp] + NADP+ <=> trans-Dec-2-enoyl-[acp] + NADPH + H+ (R04962, EC 1.3.1.10). Catalysed by enoyl-[acyl-carrier protein] reductase I: LI66_12125.
17. Decanoyl-[acp] + Malonyl-[acyl-carrier protein] <=> 3-Oxododecanoyl-[acp]. Decanoyl-[acp] + Malonyl-[acyl-carrier protein] <=> 3-Oxododecanoyl-[acp] + CO2 + Acyl-carrier protein (R04963, EC 2.3.1.179, 2.3.1.41). Catalysed by 3-oxoacyl-[acyl-carrier-protein] synthase I: LI66_15555, LI66_21380; 3-oxoacyl-[acyl-carrier-protein] synthase II: LI66_08290, LI66_21395.
18. 3-Oxododecanoyl-[acp] <=> (3R)-3-Hydroxydodecanoyl-[acyl-carrier protein]. (3R)-3-Hydroxydodecanoyl-[acyl-carrier protein] + NADP+ <=> 3-Oxododecanoyl-[acp] + NADPH + H+ (R04964, EC 1.1.1.100). Catalysed by 3-oxoacyl-[acyl-carrier protein] reductase: LI66_05715, fabG.
19. (3R)-3-Hydroxydodecanoyl-[acyl-carrier protein] <=> trans-Dodec-2-enoyl-[acp]. (3R)-3-Hydroxydodecanoyl-[acyl-carrier protein] <=> trans-Dodec-2-enoyl-[acp] + H2O (R04965, EC 4.2.1.59). Catalysed by 3-hydroxyacyl-[acyl-carrier protein] dehydratase / trans-2-decenoyl-[acyl-carrier protein] isomerase: LI66_07700; 3-hydroxyacyl-[acyl-carrier-protein] dehydratase: LI66_04125.
20. trans-Dodec-2-enoyl-[acp] <=> Dodecanoyl-[acyl-carrier protein]. Dodecanoyl-[acyl-carrier protein] + NAD+ <=> trans-Dodec-2-enoyl-[acp] + NADH + H+ (R04724, EC 1.3.1.9). Catalysed by enoyl-[acyl-carrier protein] reductase I: LI66_12125. Alternatively: Dodecanoyl-[acyl-carrier protein] + NADP+ <=> trans-Dodec-2-enoyl-[acp] + NADPH + H+ (R04725, EC 1.3.1.10). Catalysed by enoyl-[acyl-carrier protein] reductase I: LI66_12125.
21. Dodecanoyl-[acyl-carrier protein] + Malonyl-[acyl-carrier protein] <=> 3-Oxotetradecanoyl-[acp]. Dodecanoyl-[acyl-carrier protein] + Malonyl-[acyl-carrier protein] <=> 3-Oxotetradecanoyl-[acp] + CO2 + Acyl-carrier protein (R04726, EC 2.3.1.179, 2.3.1.41). Catalysed by 3-oxoacyl-[acyl-carrier-protein] synthase I: LI66_15555, LI66_21380; 3-oxoacyl-[acyl-carrier-protein] synthase II: LI66_08290, LI66_21395.
22. 3-Oxotetradecanoyl-[acp] <=> (3R)-3-Hydroxytetradecanoyl-[acyl-carrier protein]. (3R)-3-Hydroxytetradecanoyl-[acyl-carrier protein] + NADP+ <=> 3-Oxotetradecanoyl-[acp] + NADPH + H+ (R04566, EC 1.1.1.100). Catalysed by 3-oxoacyl-[acyl-carrier protein] reductase: LI66_05715, fabG.
23. (3R)-3-Hydroxytetradecanoyl-[acyl-carrier protein] <=> trans-Tetradec-2-enoyl-[acp]. (3R)-3-Hydroxytetradecanoyl-[acyl-carrier protein] <=> trans-Tetradec-2-enoyl-[acp] + H2O (R04568, EC 4.2.1.59). Catalysed by 3-hydroxyacyl-[acyl-carrier protein] dehydratase / trans-2-decenoyl-[acyl-carrier protein] isomerase: LI66_07700; 3-hydroxyacyl-[acyl-carrier-protein] dehydratase: LI66_04125.
24. trans-Tetradec-2-enoyl-[acp] <=> Tetradecanoyl-[acp]. Tetradecanoyl-[acp] + NAD+ <=> trans-Tetradec-2-enoyl-[acp] + NADH + H+ (R04966, EC 1.3.1.9). Catalysed by enoyl-[acyl-carrier protein] reductase I: LI66_12125. Alternatively: Tetradecanoyl-[acp] + NADP+ <=> trans-Tetradec-2-enoyl-[acp] + NADPH + H+ (R04967, EC 1.3.1.10). Catalysed by enoyl-[acyl-carrier protein] reductase I: LI66_12125.
25. Tetradecanoyl-[acp] + Malonyl-[acyl-carrier protein] <=> 3-Oxohexadecanoyl-[acp]. Tetradecanoyl-[acp] + Malonyl-[acyl-carrier protein] <=> 3-Oxohexadecanoyl-[acp] + CO2 + Acyl-carrier protein (R04968, EC 2.3.1.179, 2.3.1.41). Catalysed by 3-oxoacyl-[acyl-carrier-protein] synthase I: LI66_15555, LI66_21380; 3-oxoacyl-[acyl-carrier-protein] synthase II: LI66_08290, LI66_21395.
26. 3-Oxohexadecanoyl-[acp] <=> (3R)-3-Hydroxypalmitoyl-[acyl-carrier protein]. (3R)-3-Hydroxypalmitoyl-[acyl-carrier protein] + NADP+ <=> 3-Oxohexadecanoyl-[acp] + NADPH + H+ (R04543, EC 1.1.1.100). Catalysed by 3-oxoacyl-[acyl-carrier protein] reductase: LI66_05715, fabG.
27. (3R)-3-Hydroxypalmitoyl-[acyl-carrier protein] <=> trans-Hexadec-2-enoyl-[acp]. (3R)-3-Hydroxypalmitoyl-[acyl-carrier protein] <=> trans-Hexadec-2-enoyl-[acp] + H2O (R04544, EC 4.2.1.59). Catalysed by 3-hydroxyacyl-[acyl-carrier protein] dehydratase / trans-2-decenoyl-[acyl-carrier protein] isomerase: LI66_07700; 3-hydroxyacyl-[acyl-carrier-protein] dehydratase: LI66_04125.
28. trans-Hexadec-2-enoyl-[acp] <=> Hexadecanoyl-[acp]. Hexadecanoyl-[acp] + NAD+ <=> trans-Hexadec-2-enoyl-[acp] + NADH + H+ (R04969, EC 1.3.1.9). Catalysed by enoyl-[acyl-carrier protein] reductase I: LI66_12125. Alternatively: Hexadecanoyl-[acp] + NADP+ <=> trans-Hexadec-2-enoyl-[acp] + NADPH + H+ (R04970, EC 1.3.1.10). Catalysed by enoyl-[acyl-carrier protein] reductase I: LI66_12125.

## beta-Oxidation (module M00087, complete in this genome)
1. Palmitoyl-CoA <=> trans-Hexadec-2-enoyl-CoA. Palmitoyl-CoA + FAD <=> trans-Hexadec-2-enoyl-CoA + FADH2 (R01279, EC 1.3.99.-). Catalysed by acyl-CoA dehydrogenase: fadE (LI66_04320).
2. trans-Hexadec-2-enoyl-CoA <=> (S)-3-Hydroxyhexadecanoyl-CoA. (S)-3-Hydroxyhexadecanoyl-CoA <=> trans-Hexadec-2-enoyl-CoA + H2O (R04738, EC 4.2.1.17). Catalysed by enoyl-CoA hydratase: LI66_10270; 3-hydroxyacyl-CoA dehydrogenase / enoyl-CoA hydratase / 3-hydroxybutyryl-CoA epimerase: fadJ (LI66_15605); 3-hydroxyacyl-CoA dehydrogenase / enoyl-CoA hydratase / 3-hydroxybutyryl-CoA epimerase / enoyl-CoA isomerase: fadB (LI66_21800).
3. (S)-3-Hydroxyhexadecanoyl-CoA <=> 3-Oxopalmitoyl-CoA. (S)-3-Hydroxyhexadecanoyl-CoA + NAD+ <=> 3-Oxopalmitoyl-CoA + NADH + H+ (R04737, EC 1.1.1.35). Catalysed by 3-hydroxyacyl-CoA dehydrogenase / enoyl-CoA hydratase / 3-hydroxybutyryl-CoA epimerase: fadJ; 3-hydroxyacyl-CoA dehydrogenase / enoyl-CoA hydratase / 3-hydroxybutyryl-CoA epimerase / enoyl-CoA isomerase: fadB.
4. 3-Oxopalmitoyl-CoA <=> Tetradecanoyl-CoA + Acetyl-CoA. Tetradecanoyl-CoA + Acetyl-CoA <=> CoA + 3-Oxopalmitoyl-CoA (R03991, EC 2.3.1.16). Catalysed by acetyl-CoA acyltransferase: fadI (LI66_15610), fadA (LI66_21805).
5. Tetradecanoyl-CoA <=> trans-Tetradec-2-enoyl-CoA. Tetradecanoyl-CoA + FAD <=> trans-Tetradec-2-enoyl-CoA + FADH2 (R03990, EC 1.3.99.-). Catalysed by acyl-CoA dehydrogenase: fadE.
6. trans-Tetradec-2-enoyl-CoA <=> (S)-3-Hydroxytetradecanoyl-CoA. (S)-3-Hydroxytetradecanoyl-CoA <=> trans-Tetradec-2-enoyl-CoA + H2O (R04740, EC 4.2.1.17). Catalysed by enoyl-CoA hydratase: LI66_10270; 3-hydroxyacyl-CoA dehydrogenase / enoyl-CoA hydratase / 3-hydroxybutyryl-CoA epimerase: fadJ; 3-hydroxyacyl-CoA dehydrogenase / enoyl-CoA hydratase / 3-hydroxybutyryl-CoA epimerase / enoyl-CoA isomerase: fadB.
7. (S)-3-Hydroxytetradecanoyl-CoA <=> 3-Oxotetradecanoyl-CoA. (S)-3-Hydroxytetradecanoyl-CoA + NAD+ <=> 3-Oxotetradecanoyl-CoA + NADH (R04739, EC 1.1.1.35). Catalysed by 3-hydroxyacyl-CoA dehydrogenase / enoyl-CoA hydratase / 3-hydroxybutyryl-CoA epimerase: fadJ; 3-hydroxyacyl-CoA dehydrogenase / enoyl-CoA hydratase / 3-hydroxybutyryl-CoA epimerase / enoyl-CoA isomerase: fadB.
8. 3-Oxotetradecanoyl-CoA <=> Lauroyl-CoA + Acetyl-CoA. Lauroyl-CoA + Acetyl-CoA <=> CoA + 3-Oxotetradecanoyl-CoA (R03858, EC 2.3.1.16). Catalysed by acetyl-CoA acyltransferase: fadI, fadA.
9. Lauroyl-CoA <=> 2-trans-Dodecenoyl-CoA. Lauroyl-CoA + FAD <=> 2-trans-Dodecenoyl-CoA + FADH2 (R03857, EC 1.3.99.-). Catalysed by acyl-CoA dehydrogenase: fadE.
10. 2-trans-Dodecenoyl-CoA <=> (S)-3-Hydroxydodecanoyl-CoA. (S)-3-Hydroxydodecanoyl-CoA <=> 2-trans-Dodecenoyl-CoA + H2O (R04170, EC 4.2.1.17). Catalysed by enoyl-CoA hydratase: LI66_10270; 3-hydroxyacyl-CoA dehydrogenase / enoyl-CoA hydratase / 3-hydroxybutyryl-CoA epimerase: fadJ; 3-hydroxyacyl-CoA dehydrogenase / enoyl-CoA hydratase / 3-hydroxybutyryl-CoA epimerase / enoyl-CoA isomerase: fadB.
11. (S)-3-Hydroxydodecanoyl-CoA <=> 3-Oxododecanoyl-CoA. (S)-3-Hydroxydodecanoyl-CoA + NAD+ <=> 3-Oxododecanoyl-CoA + NADH + H+ (R04741, EC 1.1.1.35). Catalysed by 3-hydroxyacyl-CoA dehydrogenase / enoyl-CoA hydratase / 3-hydroxybutyryl-CoA epimerase: fadJ; 3-hydroxyacyl-CoA dehydrogenase / enoyl-CoA hydratase / 3-hydroxybutyryl-CoA epimerase / enoyl-CoA isomerase: fadB.
12. 3-Oxododecanoyl-CoA <=> Decanoyl-CoA + Acetyl-CoA. Decanoyl-CoA + Acetyl-CoA <=> CoA + 3-Oxododecanoyl-CoA (R04742, EC 2.3.1.16). Catalysed by acetyl-CoA acyltransferase: fadI, fadA.
13. Decanoyl-CoA <=> trans-Dec-2-enoyl-CoA. Decanoyl-CoA + FAD <=> trans-Dec-2-enoyl-CoA + FADH2 (R04754, EC 1.3.99.-). Catalysed by acyl-CoA dehydrogenase: fadE.
14. trans-Dec-2-enoyl-CoA <=> (S)-Hydroxydecanoyl-CoA. (S)-Hydroxydecanoyl-CoA <=> trans-Dec-2-enoyl-CoA + H2O (R04744, EC 4.2.1.17). Catalysed by enoyl-CoA hydratase: LI66_10270; 3-hydroxyacyl-CoA dehydrogenase / enoyl-CoA hydratase / 3-hydroxybutyryl-CoA epimerase: fadJ; 3-hydroxyacyl-CoA dehydrogenase / enoyl-CoA hydratase / 3-hydroxybutyryl-CoA epimerase / enoyl-CoA isomerase: fadB.
15. (S)-Hydroxydecanoyl-CoA <=> 3-Oxodecanoyl-CoA. Reaction R04743. No gene is listed for this step.
16. 3-Oxodecanoyl-CoA <=> Octanoyl-CoA + Acetyl-CoA. Octanoyl-CoA + Acetyl-CoA <=> CoA + 3-Oxodecanoyl-CoA (R03778, EC 2.3.1.16). Catalysed by acetyl-CoA acyltransferase: fadI, fadA.
17. Octanoyl-CoA <=> trans-Oct-2-enoyl-CoA. Octanoyl-CoA + FAD <=> trans-Oct-2-enoyl-CoA + FADH2 (R03777, EC 1.3.99.-). Catalysed by acyl-CoA dehydrogenase: fadE.
18. trans-Oct-2-enoyl-CoA <=> (S)-3-Hydroxyoctanoyl-CoA. (S)-3-Hydroxyoctanoyl-CoA <=> trans-Oct-2-enoyl-CoA + H2O (R04746, EC 4.2.1.17). Catalysed by enoyl-CoA hydratase: LI66_10270; 3-hydroxyacyl-CoA dehydrogenase / enoyl-CoA hydratase / 3-hydroxybutyryl-CoA epimerase: fadJ; 3-hydroxyacyl-CoA dehydrogenase / enoyl-CoA hydratase / 3-hydroxybutyryl-CoA epimerase / enoyl-CoA isomerase: fadB.
19. (S)-3-Hydroxyoctanoyl-CoA <=> 3-Oxooctanoyl-CoA. (S)-3-Hydroxyoctanoyl-CoA + NAD+ <=> 3-Oxooctanoyl-CoA + NADH + H+ (R04745, EC 1.1.1.35). Catalysed by 3-hydroxyacyl-CoA dehydrogenase / enoyl-CoA hydratase / 3-hydroxybutyryl-CoA epimerase: fadJ; 3-hydroxyacyl-CoA dehydrogenase / enoyl-CoA hydratase / 3-hydroxybutyryl-CoA epimerase / enoyl-CoA isomerase: fadB.
20. 3-Oxooctanoyl-CoA <=> Hexanoyl-CoA + Acetyl-CoA. Hexanoyl-CoA + Acetyl-CoA <=> CoA + 3-Oxooctanoyl-CoA (R04747, EC 2.3.1.16). Catalysed by acetyl-CoA acyltransferase: fadI, fadA.
21. Hexanoyl-CoA <=> trans-Hex-2-enoyl-CoA. Hexanoyl-CoA + FAD <=> trans-Hex-2-enoyl-CoA + FADH2 (R04751, EC 1.3.99.-). Catalysed by acyl-CoA dehydrogenase: fadE.
22. trans-Hex-2-enoyl-CoA <=> (S)-Hydroxyhexanoyl-CoA. (S)-Hydroxyhexanoyl-CoA <=> trans-Hex-2-enoyl-CoA + H2O (R04749, EC 4.2.1.17). Catalysed by enoyl-CoA hydratase: LI66_10270; 3-hydroxyacyl-CoA dehydrogenase / enoyl-CoA hydratase / 3-hydroxybutyryl-CoA epimerase: fadJ; 3-hydroxyacyl-CoA dehydrogenase / enoyl-CoA hydratase / 3-hydroxybutyryl-CoA epimerase / enoyl-CoA isomerase: fadB.
23. (S)-Hydroxyhexanoyl-CoA <=> 3-Oxohexanoyl-CoA. (S)-Hydroxyhexanoyl-CoA + NAD+ <=> 3-Oxohexanoyl-CoA + NADH + H+ (R04748, EC 1.1.1.35). Catalysed by 3-hydroxyacyl-CoA dehydrogenase / enoyl-CoA hydratase / 3-hydroxybutyryl-CoA epimerase: fadJ; 3-hydroxyacyl-CoA dehydrogenase / enoyl-CoA hydratase / 3-hydroxybutyryl-CoA epimerase / enoyl-CoA isomerase: fadB.
24. 3-Oxohexanoyl-CoA <=> Butanoyl-CoA + Acetyl-CoA. Acetyl-CoA + Butanoyl-CoA <=> CoA + 3-Oxohexanoyl-CoA (R01177, EC 2.3.1.16, 2.3.1.9). Catalysed by acetyl-CoA C-acetyltransferase: LI66_18285; acetyl-CoA acyltransferase: fadI, fadA.
25. Butanoyl-CoA <=> Crotonoyl-CoA. Butanoyl-CoA + FAD <=> FADH2 + Crotonoyl-CoA (R01175, EC 1.3.99.-). Catalysed by acyl-CoA dehydrogenase: fadE.
26. Crotonoyl-CoA <=> (S)-3-Hydroxybutanoyl-CoA. (S)-3-Hydroxybutanoyl-CoA <=> Crotonoyl-CoA + H2O (R03026, EC 4.2.1.17). Catalysed by enoyl-CoA hydratase: LI66_10270; 3-hydroxyacyl-CoA dehydrogenase / enoyl-CoA hydratase / 3-hydroxybutyryl-CoA epimerase: fadJ; 3-hydroxyacyl-CoA dehydrogenase / enoyl-CoA hydratase / 3-hydroxybutyryl-CoA epimerase / enoyl-CoA isomerase: fadB.
27. (S)-3-Hydroxybutanoyl-CoA <=> Acetoacetyl-CoA. (S)-3-Hydroxybutanoyl-CoA + NAD+ <=> Acetoacetyl-CoA + NADH + H+ (R01975, EC 1.1.1.35). Catalysed by 3-hydroxyacyl-CoA dehydrogenase / enoyl-CoA hydratase / 3-hydroxybutyryl-CoA epimerase: fadJ; 3-hydroxyacyl-CoA dehydrogenase / enoyl-CoA hydratase / 3-hydroxybutyryl-CoA epimerase / enoyl-CoA isomerase: fadB.
28. Acetoacetyl-CoA <=> Acetyl-CoA. 2 Acetyl-CoA <=> CoA + Acetoacetyl-CoA (R00238, EC 2.3.1.16, 2.3.1.9). Catalysed by acetyl-CoA C-acetyltransferase: LI66_18285; acetyl-CoA acyltransferase: fadI, fadA.

## Citrate cycle (TCA cycle, Krebs cycle) (module M00009, complete in this genome)
1. Acetyl-CoA + Oxaloacetate <=> Citrate. Citrate + CoA <=> Acetyl-CoA + H2O + Oxaloacetate (R00351, EC 2.3.3.1). Catalysed by citrate synthase: gltA (LI66_06230).
2. Citrate <=> Isocitrate. Citrate <=> cis-Aconitate + H2O (R01325, EC 4.2.1.3). Catalysed by aconitate hydratase: LI66_12195; aconitate hydratase 2 / 2-methylisocitrate dehydratase: LI66_03830. Then: Isocitrate <=> cis-Aconitate + H2O (R01900, EC 4.2.1.3). Catalysed by aconitate hydratase: LI66_12195; aconitate hydratase 2 / 2-methylisocitrate dehydratase: LI66_03830. Alternatively: Citrate <=> Isocitrate (R01324, EC 4.2.1.3). Catalysed by aconitate hydratase: LI66_12195; aconitate hydratase 2 / 2-methylisocitrate dehydratase: LI66_03830.
3. Isocitrate <=> 2-Oxoglutarate. Isocitrate + NADP+ <=> Oxalosuccinate + NADPH + H+ (R01899, EC 1.1.1.42). Catalysed by isocitrate dehydrogenase: LI66_08495. Then: Oxalosuccinate <=> 2-Oxoglutarate + CO2 (R00268, EC 1.1.1.42). Catalysed by isocitrate dehydrogenase: LI66_08495. Alternatively: Isocitrate + NADP+ <=> 2-Oxoglutarate + CO2 + NADPH + H+ (R00267, EC 1.1.1.42). Catalysed by isocitrate dehydrogenase: LI66_08495.
4. 2-Oxoglutarate + Enzyme N6-(lipoyl)lysine => [Dihydrolipoyllysine-residue succinyltransferase] S-succinyldihydrolipoyllysine. 2-Oxoglutarate + Thiamin diphosphate <=> 3-Carboxy-1-hydroxypropyl-ThPP + CO2 (R00621, EC 1.2.4.2). Catalysed by 2-oxoglutarate dehydrogenase E1 component: LI66_06255. Then: 3-Carboxy-1-hydroxypropyl-ThPP + Enzyme N6-(lipoyl)lysine <=> [Dihydrolipoyllysine-residue succinyltransferase] S-succinyldihydrolipoyllysine + Thiamin diphosphate (R03316, EC 1.2.4.2). Catalysed by 2-oxoglutarate dehydrogenase E1 component: LI66_06255. Alternatively: 2-Oxoglutarate + Enzyme N6-(lipoyl)lysine <=> [Dihydrolipoyllysine-residue succinyltransferase] S-succinyldihydrolipoyllysine + CO2 (R01700, EC 1.2.4.2). Catalysed by 2-oxoglutarate dehydrogenase E1 component: LI66_06255.
5. [Dihydrolipoyllysine-residue succinyltransferase] S-succinyldihydrolipoyllysine => Succinyl-CoA + Enzyme N6-(dihydrolipoyl)lysine. Succinyl-CoA + Enzyme N6-(dihydrolipoyl)lysine <=> CoA + [Dihydrolipoyllysine-residue succinyltransferase] S-succinyldihydrolipoyllysine (R02570, EC 2.3.1.61). Catalysed by 2-oxoglutarate dehydrogenase E2 component (dihydrolipoamide succinyltransferase): LI66_06260.
6. Enzyme N6-(dihydrolipoyl)lysine <=> Enzyme N6-(lipoyl)lysine. Enzyme N6-(dihydrolipoyl)lysine + NAD+ <=> Enzyme N6-(lipoyl)lysine + NADH + H+ (R07618, EC 1.8.1.4). Catalysed by dihydrolipoyl dehydrogenase: LI66_03815.
7. Succinyl-CoA <=> Succinate. ATP + Succinate + CoA <=> ADP + Orthophosphate + Succinyl-CoA (R00405, EC 6.2.1.5). Catalysed by succinyl-CoA synthetase alpha subunit: LI66_06270; succinyl-CoA synthetase beta subunit: sucC (LI66_06265).
8. Succinate <=> Fumarate. Quinone + Succinate <=> Hydroquinone + Fumarate (R02164, EC 1.3.5.1). Catalysed by succinate dehydrogenase flavoprotein subunit: sdhA (LI66_06245); succinate dehydrogenase iron-sulfur subunit: sdhB (LI66_06250); succinate dehydrogenase cytochrome b subunit: sdhC (LI66_06235); succinate dehydrogenase membrane anchor subunit: sdhD (LI66_06240); succinate dehydrogenase flavoprotein subunit: LI66_02025; succinate dehydrogenase iron-sulfur subunit: LI66_02020; succinate dehydrogenase subunit C: LI66_02015; succinate dehydrogenase subunit D: LI66_02010.
9. Fumarate <=> (S)-Malate. (S)-Malate <=> Fumarate + H2O (R01082, EC 4.2.1.2). Catalysed by fumarate hydratase D: LI66_09425; fumarate hydratase, class I: LI66_09765, LI66_14220; fumarate hydratase, class II: fumC (LI66_09770).
10. (S)-Malate <=> Oxaloacetate. (S)-Malate + NAD+ <=> Oxaloacetate + NADH + H+ (R00342, EC 1.1.1.37). Catalysed by malate dehydrogenase: LI66_20245. Alternatively: (S)-Malate + Quinone <=> Oxaloacetate + Hydroquinone (R00361, EC 1.1.5.4). Catalysed by malate dehydrogenase (quinone): LI66_15105.

## Tetrahydrofolate biosynthesis, GTP => THF (module M00126, complete in this genome)
1. GTP <=> Formamidopyrimidine nucleoside triphosphate. GTP + H2O <=> Formamidopyrimidine nucleoside triphosphate (R00428, EC 3.5.4.16). Catalysed by GTP cyclohydrolase IA: folE (LI66_14925).
2. Formamidopyrimidine nucleoside triphosphate <=> 2,5-Diaminopyrimidine nucleoside triphosphate. Formamidopyrimidine nucleoside triphosphate + H2O <=> 2,5-Diaminopyrimidine nucleoside triphosphate + Formate (R05046, EC 3.5.4.16). Catalysed by GTP cyclohydrolase IA: folE.
3. 2,5-Diaminopyrimidine nucleoside triphosphate <=> 2,5-Diamino-6-(5'-triphosphoryl-3',4'-trihydroxy-2'-oxopentyl)-amino-4-oxopyrimidine (R05048, EC 3.5.4.16). Catalysed by GTP cyclohydrolase IA: folE.
4. 2,5-Diamino-6-(5'-triphosphoryl-3',4'-trihydroxy-2'-oxopentyl)-amino-4-oxopyrimidine <=> 7,8-Dihydroneopterin 3'-triphosphate. 7,8-Dihydroneopterin 3'-triphosphate + H2O <=> 2,5-Diamino-6-(5'-triphosphoryl-3',4'-trihydroxy-2'-oxopentyl)-amino-4-oxopyrimidine (R04639, EC 3.5.4.16). Catalysed by GTP cyclohydrolase IA: folE.
5. 7,8-Dihydroneopterin 3'-triphosphate <=> Dihydroneopterin phosphate. 7,8-Dihydroneopterin 3'-triphosphate + H2O <=> Dihydroneopterin phosphate + Diphosphate (R04638, EC 3.6.1.67). Catalysed by dihydroneopterin triphosphate diphosphatase: nudB (LI66_13670).
6. Dihydroneopterin phosphate <=> 7,8-Dihydroneopterin. Reaction R04621. No gene is listed for this step.
7. 7,8-Dihydroneopterin <=> 6-(Hydroxymethyl)-7,8-dihydropterin. 7,8-Dihydroneopterin <=> Glycolaldehyde + 6-(Hydroxymethyl)-7,8-dihydropterin (R03504, EC 4.1.2.25). Catalysed by 7,8-dihydroneopterin aldolase/epimerase/oxygenase: folB (LI66_19380).
8. 6-(Hydroxymethyl)-7,8-dihydropterin <=> 6-Hydroxymethyl-7,8-dihydropterin diphosphate. ATP + 6-(Hydroxymethyl)-7,8-dihydropterin <=> AMP + 6-Hydroxymethyl-7,8-dihydropterin diphosphate (R03503, EC 2.7.6.3). Catalysed by 2-amino-4-hydroxy-6-hydroxymethyldihydropteridine diphosphokinase: LI66_03945.
9. From the product of step 7: 6-(Hydroxymethyl)-7,8-dihydropterin <=> Dihydropteroate. 6-(Hydroxymethyl)-7,8-dihydropterin + 4-Aminobenzoate <=> Dihydropteroate + H2O (R03066, EC 2.5.1.15). Catalysed by dihydropteroate synthase: folP (LI66_19940).
10. From the product of step 8: 6-Hydroxymethyl-7,8-dihydropterin diphosphate <=> Dihydropteroate. 6-Hydroxymethyl-7,8-dihydropterin diphosphate + 4-Aminobenzoate <=> Diphosphate + Dihydropteroate (R03067, EC 2.5.1.15). Catalysed by dihydropteroate synthase: folP.
11. Dihydropteroate <=> Dihydrofolate. ATP + Dihydropteroate + L-Glutamate <=> ADP + Orthophosphate + Dihydrofolate (R02237, EC 6.3.2.12, 6.3.2.17). Catalysed by dihydrofolate synthase / folylpolyglutamate synthase: LI66_15515.
12. Dihydrofolate <=> Tetrahydrofolate. Tetrahydrofolate + NAD+ <=> Dihydrofolate + NADH + H+ (R00936, EC 1.5.1.3). Catalysed by dihydrofolate reductase: folA (LI66_03485), LI66_23625; dihydromonapterin reductase / dihydrofolate reductase: LI66_09795. Alternatively: Tetrahydrofolate + NADP+ <=> Dihydrofolate + NADPH + H+ (R00939, EC 1.5.1.3). Catalysed by dihydrofolate reductase: folA, LI66_23625; dihydromonapterin reductase / dihydrofolate reductase: LI66_09795.

## De novo purine biosynthesis, PRPP + glutamine => IMP (module M00048, complete in this genome)
1. 5-Phospho-alpha-D-ribose 1-diphosphate + L-Glutamine <=> 5-Phosphoribosylamine. 5-Phosphoribosylamine + Diphosphate + L-Glutamate <=> L-Glutamine + 5-Phospho-alpha-D-ribose 1-diphosphate + H2O (R01072, EC 2.4.2.14). Catalysed by amidophosphoribosyltransferase: LI66_15500.
2. 5-Phosphoribosylamine <=> 5'-Phosphoribosylglycinamide. ATP + 5-Phosphoribosylamine + Glycine <=> ADP + Orthophosphate + 5'-Phosphoribosylglycinamide (R04144, EC 6.3.4.13). Catalysed by phosphoribosylamine---glycine ligase: LI66_01360.
3. 5'-Phosphoribosylglycinamide <=> 5'-Phosphoribosyl-N-formylglycinamide. 10-Formyltetrahydrofolate + 5'-Phosphoribosylglycinamide <=> Tetrahydrofolate + 5'-Phosphoribosyl-N-formylglycinamide (R04325, EC 2.1.2.2). Catalysed by phosphoribosylglycinamide formyltransferase 1: purN (LI66_16035). Alternatively: Formate + ATP + 5'-Phosphoribosylglycinamide <=> ADP + Orthophosphate + 5'-Phosphoribosyl-N-formylglycinamide (R06974, EC 6.3.1.21). Catalysed by phosphoribosylglycinamide formyltransferase 2: LI66_13595.
4. 5'-Phosphoribosyl-N-formylglycinamide <=> 2-(Formamido)-N1-(5'-phosphoribosyl)acetamidine. ATP + 5'-Phosphoribosyl-N-formylglycinamide + L-Glutamine + H2O <=> ADP + Orthophosphate + 2-(Formamido)-N1-(5'-phosphoribosyl)acetamidine + L-Glutamate (R04463, EC 6.3.5.3). Catalysed by phosphoribosylformylglycinamidine synthase: LI66_16365.
5. 2-(Formamido)-N1-(5'-phosphoribosyl)acetamidine <=> Aminoimidazole ribotide. ATP + 2-(Formamido)-N1-(5'-phosphoribosyl)acetamidine <=> ADP + Orthophosphate + Aminoimidazole ribotide (R04208, EC 6.3.3.1). Catalysed by phosphoribosylformylglycinamidine cyclo-ligase: LI66_16030.
6. Aminoimidazole ribotide <=> 5-Carboxyamino-1-(5-phospho-D-ribosyl)imidazole. ATP + Aminoimidazole ribotide + HCO3- <=> ADP + Orthophosphate + 5-Carboxyamino-1-(5-phospho-D-ribosyl)imidazole (R07404, EC 6.3.4.18). Catalysed by 5-(carboxyamino)imidazole ribonucleotide synthase: LI66_05270.
7. 5-Carboxyamino-1-(5-phospho-D-ribosyl)imidazole <=> 1-(5-Phospho-D-ribosyl)-5-amino-4-imidazolecarboxylate (R07405, EC 5.4.99.18). Catalysed by 5-(carboxyamino)imidazole ribonucleotide mutase: purE (LI66_05275).
